# Cardiolipin Biosynthesis CL(i-12:0/16:0/22:0/i-22:0) (SMP0686093)

Organism: Rattus norvegicus
Category: Metabolite Pathway / Metabolic
Propagated by homology from SMP0235247

## Description
Cardiolipin (CL) is an important component of the inner mitochondrial membrane where it constitutes about 20% of the total lipid composition. It is essential for the optimal function of numerous enzymes that are involved in mitochondrial energy metabolism (Wikipedia). Cardiolipin biosynthesis occurs mainly in the mitochondria, but there also exists an alternative synthesis route for CDP-diacylglycerol that takes place in the endoplasmic reticulum. This second route may supplement this pathway. All membrane-localized enzymes are coloured dark green in the image. First, dihydroxyacetone phosphate (or glycerone phosphate) from glycolysis is used by the cytosolic enzyme glycerol-3-phosphate dehydrogenase [NAD(+)] to synthesize sn-glycerol 3-phosphate. Second, the mitochondrial outer membrane enzyme glycerol-3-phosphate acyltransferase esterifies an acyl-group to the sn-1 position of sn-glycerol 3-phosphate to form 1-acyl-sn-glycerol 3-phosphate (lysophosphatidic acid or LPA). Third, the enzyme 1-acyl-sn-glycerol-3-phosphate acyltransferase converts LPA into phosphatidic acid (PA or 1,2-diacyl-sn-glycerol 3-phosphate) by esterifying an acyl-group to the sn-2 position of the glycerol backbone. PA is then transferred to the inner mitochondrial membrane to continue cardiolipin synthesis. Fourth, magnesium-dependent phosphatidate cytidylyltransferase catalyzes the conversion of PA into CDP-diacylglycerol. Fifth, CDP-diacylglycerol--glycerol-3-phosphate 3-phosphatidyltransferase synthesizes phosphatidylglycerophosphate (PGP). Sixth, phosphatidylglycerophosphatase and protein-tyrosine phosphatase dephosphorylates PGP to form phosphatidylglycerol (PG). Last, cardiolipin synthase catalyzes the synthesis of cardiolipin by transferring a phosphatidyl group from a second CDP-diacylglycerol to PG. It requires a divalent metal cation cofactor.

## References
PMID 15057822, PMID 22673903, PMID 15489334, PMID 15632090